One carbon pool by folate in Lacticaseibacillus paracasei subsp. paracasei Lpp22
Subsystem of Lactobacillus paracasei subsp. paracasei Lpp22 (Tjmoutinho/Lactobacillus), a genome-scale metabolic model of Lacticaseibacillus paracasei subsp. paracasei Lpp22. It holds 11 reactions and 7 genes.
The model file names no subsystems; reactions are grouped by the subsystem or pathway that their identifiers have in BiGG, VMH, KEGG or MetaCyc, so a group may be only a fragment of its pathway.

- NADP + 5-Methyltetrahydrofolate <=> NADPH + H+ + 5-10-Methylenetetrahydrofolate in the cytosol. 5-methyltetrahydrofolate:NADP+ oxidoreductase (EC 1.5.1.20), encoded by 1256221_._3_._peg_._1553.
- NADP + 5-10-Methylenetetrahydrofolate <=> NADPH + 5-10-Methenyltetrahydrofolate in the cytosol. 5,10-methylenetetrahydrofolate:NADP+ oxidoreductase (EC 1.5.1.5), encoded by 1256221_._3_._peg_._1150 and 1256221_._3_._peg_._1150.
- H2O + 5-10-Methenyltetrahydrofolate <=> H+ + 10-Formyltetrahydrofolate in the cytosol. 5,10-Methenyltetrahydrofolate 5-hydrolase(decyclizing) (EC 3.5.4.9), encoded by 1256221_._3_._peg_._880 or (1256221_._3_._peg_._1150 and 1256221_._3_._peg_._1150).
- ATP + Formate + Tetrahydrofolate <=> ADP + Phosphate + 10-Formyltetrahydrofolate in the cytosol. Formate:tetrahydrofolate ligase (ADP-forming) (EC 6.3.4.3), encoded by 1256221_._3_._peg_._880.
- 2 H+ + Tetrahydrofolate + N-Formyl-GAR <=> H2O + 5-10-Methenyltetrahydrofolate + GAR in the cytosol. rxn03005 (EC 2.1.2.2), encoded by 1256221_._3_._peg_._78.
- H2O + 5-10-Methenyltetrahydrofolate <=> H+ + 5-Formyltetrahydrofolate in the cytosol. S-Aminomethyldihydrolipoylprotein:(6S)-tetrahydrofolate aminomethyltransferase (ammonia-forming) (EC 2.1.2.10), encoded by 1256221_._3_._peg_._78.
- L-Glutamate + 5-Formyltetrahydrofolate <=> H+ + Tetrahydrofolate + N-Formyl-L-glutamate in the cytosol. 5-Formyltetrahydrofolate:L-glutamate N-formiminotransferase (EC 2.1.2.5), encoded by 1256221_._3_._peg_._1135.
- NADP + Tetrahydrofolate <=> NADPH + H+ + Dihydrofolate in the cytosol. 5,6,7,8-Tetrahydrofolate:NADP+ oxidoreductase (EC 1.5.1.3), encoded by 1256221_._3_._peg_._958.
- NADP + Dihydrofolate <=> NADPH + H+ + Folate in the cytosol. Dihydrofolate:NADP+ oxidoreductase (EC 1.5.1.3), encoded by 1256221_._3_._peg_._958.
- ATP + 5-Formyltetrahydrofolate => ADP + Phosphate + 5-10-Methenyltetrahydrofolate in the cytosol. 5-Formyltetrahydrofolate cyclo-ligase (ADP-forming) (EC 6.3.3.2), encoded by 1256221_._3_._peg_._2012.
- NAD + 5-Methyltetrahydrofolate <=> NADH + H+ + 5-10-Methylenetetrahydrofolate in the cytosol. 5-methyltetrahydrofolate:NAD+ oxidoreductase (EC 1.5.1.20), encoded by 1256221_._3_._peg_._1553.

Genes: 1256221_._3_._peg_._1553, 1256221_._3_._peg_._1150, 1256221_._3_._peg_._1135, 1256221_._3_._peg_._880, 1256221_._3_._peg_._2012, 1256221_._3_._peg_._78, 1256221_._3_._peg_._958